2702.148 (emmamglass/bacterialvaginosis_interactions): Galactose metabolism
Organism: Gardnerella vaginalis
4 reactions and 7 genes.
The model file names no subsystems; reactions are grouped by the subsystem or pathway that their identifiers have in BiGG, VMH, KEGG or MetaCyc, so a group may be only a fragment of its pathway.
Gene identifiers with a prefix, such as gwc:GWCH70_0704, appear to be sequence matches in KEGG and can belong to other species.

1. Sucrose Alpha-Glucohydrolase, EC 3.2.1.10, 3.2.1.20, 3.2.1.26
   Sucrose + H2O <=> D-Fructose + ALPHA-D-GLUCOSE  (cytosol)
   Genes: gwc:GWCH70_0704 or gva:HMPREF0424_1332

2. Lactose galactohydrolase, EC 3.2.1.108
   beta-Lactose + H2O <=> beta D-Galactose + ALPHA-D-GLUCOSE  (cytosol)
   Genes: nao:Y958_30200 or bbf:BBB_0459

3. 4-epimerase, EC 5.1.3.2
   UDP-glucose <=> UDP-galactose  (cytosol)
   Genes: gva:HMPREF0424_1119

4. UDP-D-galactopyranose furanomutase, EC 5.4.99.9
   UDP-galactose <=> UDP-D-galacto-1,4-furanose  (cytosol)
   Genes: gva:HMPREF0424_1179 or lacy:A4V08_23345